Cell wall biosynthesis in an organism or community that the file does not name
Subsystem of MegaModel for ASV00177;seqs=186095;samples=840 from 1 members (ModelSEED/MicrobiomeNotebooks), a genome-scale metabolic model of an organism or community that the file does not name. It holds 10 reactions and 1 gene.
The model file names no subsystems; reactions are grouped by the subsystem or pathway that their identifiers have in BiGG, VMH, KEGG or MetaCyc, so a group may be only a fragment of its pathway.

reaction | equation | compartment | EC | gene rule | PMID
PEPGLY: Peptidoglycan subunit synthesis | Peptidoglycan polymer (n-1 subunits) + Undecaprenyl-diphospho-N-acetylmuramoyl-(N-acetylglucosamine)-L-ala-D-glu-meso-2,6-diaminopimeloyl-D-ala-D-ala + H+ => Peptidoglycan polymer (n subunits) + Undecaprenyl diphosphate + CO2 | cytosol | - | - | -
TECA5S140: myristoyl-lipoteichoic acid synthesis (n=24), linked, N-acetylglucosamine substituted | Myristoyllipoteichoic acid (n=24), linked, unsubstituted + 24 UDP-N-acetyl-alpha-D-glucosamine(2-) <=> Myristoyllipoteichoic acid (n=24), linked, N-acetyl-D-glucosamine + 24 H+ + 24 UDP | cytosol | 2.7.8.- | ADH68_RS09615 | -
TECA5S160: palmitoyl-lipoteichoic acid synthesis (n=24), linked, N-acetylglucosamine substituted | Palmitoyllipoteichoic acid (n=24), linked, unsubstituted + 24 UDP-N-acetyl-alpha-D-glucosamine(2-) <=> Palmitoyllipoteichoic acid (n=24), linked, N-acetyl-D-glucosamine + 24 H+ + 24 UDP | cytosol | 2.7.8.- | ADH68_RS09615 | -
TECA5S180: stearoyl-lipoteichoic acid synthesis (n=24), linked, N-acetylglucosamine substituted | Stearoyllipoteichoic acid (n=24), linked, unsubstituted + 24 UDP-N-acetyl-alpha-D-glucosamine(2-) <=> Stearoyllipoteichoic acid (n=24), linked, N-acetyl-D-glucosamine + 24 H+ + 24 UDP | cytosol | 2.7.8.- | ADH68_RS09615 | -
TECA5SAI15: anteisopentadecanoyl-lipoteichoic acid synthesis (n=24), linked, N-acetylglucosamine substituted | Anteisopentadecanoyllipoteichoic acid (n=24), linked, unsubstituted + 24 UDP-N-acetyl-alpha-D-glucosamine(2-) <=> Anteisopentadecanoyllipoteichoic acid (n=24), linked, N-acetyl-D-glucosamine + 24 H+ + 24 UDP | cytosol | 2.7.8.- | ADH68_RS09615 | -
TECA5SAI17: anteisoheptadecanoyl-lipoteichoic acid synthesis (n=24), linked, N-acetylglucosamine substituted | Anteisoheptadecanoyllipoteichoic acid (n=24), linked, unsubstituted + 24 UDP-N-acetyl-alpha-D-glucosamine(2-) <=> Anteisoheptadecanoyllipoteichoic acid (n=24), linked, N-acetyl-D-glucosamine + 24 H+ + 24 UDP | cytosol | 2.7.8.- | ADH68_RS09615 | -
TECA5SI14: isotetradecanoyl-lipoteichoic acid synthesis (n=24), linked, N-acetylglucosamine substituted | Isotetradecanoyllipoteichoic acid (n=24), linked, unsubstituted + 24 UDP-N-acetyl-alpha-D-glucosamine(2-) <=> Isotetradecanoyllipoteichoic acid (n=24), linked, N-acetyl-D-glucosamine + 24 H+ + 24 UDP | cytosol | 2.7.8.- | ADH68_RS09615 | -
TECA5SI15: isopentadecanoyl-lipoteichoic acid synthesis (n=24), linked, N-acetylglucosamine substituted | Isopentadecanoyllipoteichoic acid (n=24), linked, unsubstituted + 24 UDP-N-acetyl-alpha-D-glucosamine(2-) <=> Isopentadecanoyllipoteichoic acid (n=24), linked, N-acetyl-D-glucosamine + 24 H+ + 24 UDP | cytosol | 2.7.8.- | ADH68_RS09615 | -
TECA5SI16: isohexadecanoyl-lipoteichoic acid synthesis (n=24), linked, N-acetylglucosamine substituted | Isohexadecanoyllipoteichoic acid (n=24), linked, unsubstituted + 24 UDP-N-acetyl-alpha-D-glucosamine(2-) <=> Isohexadecanoyllipoteichoic acid (n=24), linked, N-acetyl-D-glucosamine + 24 H+ + 24 UDP | cytosol | 2.7.8.- | ADH68_RS09615 | -
TECA5SI17: isoheptadecanoyl-lipoteichoic acid synthesis (n=24), linked, N-acetylglucosamine substituted | Isoheptadecanoyllipoteichoic acid (n=24), linked, unsubstituted + 24 UDP-N-acetyl-alpha-D-glucosamine(2-) <=> Isoheptadecanoyllipoteichoic acid (n=24), linked, N-acetyl-D-glucosamine + 24 H+ + 24 UDP | cytosol | 2.7.8.- | ADH68_RS09615 | -